Tryptophan metabolism in Escherichia coli KTE169
Subsystem of AGORA2 Escherichia coli KTE169, a genome-scale metabolic model of Escherichia coli KTE169, version 2.01. It holds 18 reactions and 29 genes.

1. 5-Hydroxy-L-Tryptophan Decarboxy-Lyase, EC 4.1.1.28
   5-hydroxy-L-tryptophan + H+ => CO2 + Serotonin  (cytosol)
   Genes: A31M_RS00080 or WP_001005579.1

2. 5-Hydroxykynurenamine Decarboxy-Lyase, EC 4.1.1.28
   5-hydroxykynurenine + H+ => 5-Hydroxykynurenamine + CO2  (cytosol)
   Genes: A31M_RS00080 or WP_001005579.1

3. Acetyl Coenzyme A C-Acetyltransferase, EC 2.3.1.9
   2 Acetyl-CoA <=> Acetoacetyl-CoA + CoA  (cytosol)
   Genes: (WP_000438714.1 or A31M_RS08740 or A31M_RS00635 or WP_000531977.1 or A31M_RS09305) or (A31M_RS08740 or WP_000656011.1 or A31M_RS09305 or A31M_RS00635 or WP_000786533.1 or A31M_RS06245)

4. anthranilate synthase, EC 4.1.3.27
   chorismate + L-glutamine => anthranilate + L-glutamate + H+ + Pyruvate  (cytosol)
   Genes: 1182736.3.1505_1.peg or 1182736.3.2169_1.peg

5. anthranilate phosphoribosyltransferase, EC 2.4.2.18
   anthranilate + 5-Phospho-alpha-D-ribose 1-diphosphate => Diphosphate + N-(5-Phospho-D-ribosyl)anthranilate  (cytosol)
   Genes: 1182736.3.1504_5.peg

6. phosphoribosylanthranilate isomerase, EC 5.3.1.24
   N-(5-Phospho-D-ribosyl)anthranilate <=> 1-(2-Carboxyphenylamino)-1-deoxy-D-ribulose 5-phosphate  (cytosol)
   Genes: 1182736.3.1503_9_6.peg

7. indole-3-glycerol-phosphate synthase, EC 4.1.1.48
   1-(2-Carboxyphenylamino)-1-deoxy-D-ribulose 5-phosphate + H+ => C-(3-Indolyl)-glycerol 3-phosphate + CO2 + H2O  (cytosol)
   Genes: 1182736.3.1503_9_6.peg

8. tryptophan synthase (indoleglycerol phosphate), EC 4.2.1.20
   C-(3-Indolyl)-glycerol 3-phosphate + L-serine => Glyceraldehyde 3-phosphate + H2O + L-tryptophan  (cytosol)
   Genes: 1182736.3.1501_10.peg or 1182736.3.1502_11.peg

9. (1S,2R)-1-C-(indol-3-yl)glycerol 3-phosphate, EC 4.2.1.20
   C-(3-Indolyl)-glycerol 3-phosphate <=> Glyceraldehyde 3-phosphate + Indole  (cytosol)
   Genes: (A31M_RS13920 and A31M_RS13925) or A31M_RS18880

10. tryptophan synthase (indole), EC 4.2.1.122, 4.2.1.20
   Indole + L-serine => H2O + L-tryptophan  (cytosol)
   Genes: (A31M_RS13920 and A31M_RS13925) or A31M_RS18880

11. L-Tryptophan Decarboxy-Lyase, EC 4.1.1.28
   H+ + L-tryptophan => CO2 + Tryptamine  (cytosol)
   Genes: WP_001005579.1 or A31M_RS00080

12. Tryptophan 2-monooxygenase, EC 1.13.12.3
   O2 + L-tryptophan => CO2 + H2O + Indole-3-acetamide  (cytosol)

13. Tryptophanase (L-tryptophan) irreversible
   H2O + L-tryptophan => Indole + Ammonium + Pyruvate  (cytosol)

14. anthranilate synthase 2, EC 4.1.3.27
   chorismate + Ammonium => anthranilate + H2O + H+ + Pyruvate  (cytosol)
   Genes: (A31M_RS13910 and A31M_RS13905) or (WP_000052185.1 or A31M_RS18990)

15. 5-(2-Formylethyl)-4,6-dihydroxypicolinate: NADP+ Oxidoreductase
   5-(beta-Formylethyl)-4,6-dihydroxypicolinate + H2O + NADP+ <=> 5-(beta-Carboxyethyl)-4,6-dihydroxypicolinate + 2 H+ + NADPH  (cytosol)
   Genes: WP_000799949.1 or A31M_RS02795 or WP_001289178.1

16. 5-(2-Formylethyl)-4,6-dihydroxypicolinate: NAD+ Oxidoreductase
   5-(beta-Formylethyl)-4,6-dihydroxypicolinate + H2O + NAD+ <=> 5-(beta-Carboxyethyl)-4,6-dihydroxypicolinate + 2 H+ + NADH  (cytosol)
   Genes: WP_001289178.1 or A31M_RS02795 or WP_000799949.1

17. Catalase, EC 1.11.1.6
   2 3-hydroxyanthranilate + 4 O2 => Cinnavalininate + 2 Hydrogen peroxide + 4 H+ + 2 superoxide  (cytosol)
   Genes: A31M_RS12090 or A31M_RS00145

18. Picolinic Acid Decarboxylase, EC 4.1.1.45
   cis,cis-2-amino-3-(3-oxoprop-1-enyl)but-2-enedioate + H+ => 2-aminomuconate 6-semialdehyde(1-) + CO2  (cytosol)
   Genes: WP_001309803.1